Branched chain amino acid metabolism (valine, leucine, and isoleucine) in Saccharomyces cerevisiae
Subsystem of Lahtvee2016 - Automatically generated model for S. cerevisiae - temp36_3 (BioModels MODEL1511100027), a genome-scale metabolic model of Saccharomyces cerevisiae. It holds 11 reactions.

1. Branched-chain-amino-acid aminotransferase, cytosolic, EC 2.6.1.42
   L-glutamate + 3-methyl-2-oxopentanoate <-> 2-oxoglutarate + L-isoleucine  (cytosol)

2. Branched-chain-amino-acid aminotransferase, cytosolic, EC 2.6.1.42
   (R)-3-methyl-2-oxobutanoate + L-glutamate <-> L-valine + 2-oxoglutarate  (cytosol)

3. Branched-chain-amino-acid aminotransferase, cytosolic, EC 2.6.1.42
   L-glutamate + 4-methyl-2-oxopentanoate <-> 2-oxoglutarate + L-leucine  (cytosol)

4. 3-isopropylmalate dehydrogenase, EC 1.1.1.85
   NAD(+) + 2-isopropylmalate -> NADH + 4-methyl-2-oxopentanoate + CO2  (cytosol)

5. Acetolactate synthase catalytic subunit, mitochondrial, EC 2.2.1.6
   pyruvate + 2-oxobutanoate -> acetohydroxybutyrate + CO2  (mitochondria)

6. Ketol-acid reductoisomerase, mitochondrial, EC 1.1.1.86
   NADPH + acetohydroxybutyrate -> NADP(+) + (2R,3R)-2,3-dihydroxy-3-methylpentanoate  (mitochondria)

7. Dihydroxy-acid dehydratase, mitochondrial, EC 4.2.1.9
   (2R,3R)-2,3-dihydroxy-3-methylpentanoate -> 3-methyl-2-oxopentanoate + H2O  (mitochondria)

8. Acetolactate synthase catalytic subunit, mitochondrial, EC 2.2.1.6
   2 pyruvate -> 2-acetolactate + CO2  (mitochondria)

9. Ketol-acid reductoisomerase, mitochondrial, EC 1.1.1.86
   NADPH + 2-acetolactate -> NADP(+) + (R)-3-hydroxy-3-methyl-2-oxobutanoate  (mitochondria)

10. Dihydroxy-acid dehydratase, mitochondrial, EC 4.2.1.9
   (R)-3-hydroxy-3-methyl-2-oxobutanoate -> (R)-3-methyl-2-oxobutanoate + H2O  (mitochondria)

11. 2-isopropylmalate synthase, EC 2.3.3.13
   acetyl-CoA + (R)-3-methyl-2-oxobutanoate + H2O -> coenzyme A + 2-isopropylmalate  (mitochondria)